One subsystem of universal_model_io (krotlkpt/D_glgC_FBA), a genome-scale metabolic model of an organism or community that the file does not name: 3 reactions.
The model file names no subsystems; reactions are grouped by the subsystem or pathway that their identifiers have in BiGG, VMH, KEGG or MetaCyc, so a group may be only a fragment of its pathway.

reaction | equation | compartment | EC | gene rule | PMID
EGTB | Gamma-L-Glutamyl-L-cysteine + Hercynine + O2 -> Gamma glutamyl-hercynylcysteine sulfoxide | cytosol | - | - | -
EGTC | Flavin adenine dinucleotide reduced + Gamma glutamyl-hercynylcysteine sulfoxide -> Flavin adenine dinucleotide oxidized + L-Glutamate + Hercynylcysteine sulfoxide | cytosol | - | - | -
EGTE | Hercynylcysteine sulfoxide -> Ergothioneine + Ammonium + Pyruvate | cytosol | - | - | -

Subsystem: Ergothioneine biosynthesis